One subsystem of AraGEM2010_copy (LucianaMartins26/DielModels), a genome-scale metabolic model of Arabidopsis thaliana: 6 reactions and 22 genes.
The model file names no subsystems; reactions are grouped by the subsystem or pathway that their identifiers have in BiGG, VMH, KEGG or MetaCyc, so a group may be only a fragment of its pathway.

- 1-Phosphatidyl-D-myo-inositol + UDP-N-acetyl-D-glucosamine => G00143 + UDP in the c_Day. phosphatidylinositolglycan synthase family protein, encoded by SETH2 [AT3G45100].
- Dolichyl phosphate D-mannose + G00145 => Dolichyl phosphate + G00146 in the c_Day. mannosyltransferase family, encoded by CALS1 [AT1G05570] or AT1G11880 or AT1G14070 or FUT6 [AT1G14080] or EBS3 [AT1G16900] or EBS1 [AT1G71220] or FUT13 [AT1G71990] or AT1G78800 or FUT2 [AT2G03210] or CALS5 [AT2G13680] or FUT10 [AT2G15350] or FUT5 [AT2G15370] or LEW3 [AT2G40190] or AT2G44660 or GAUT9 [AT3G02350] or QUA1 [AT3G25140] or SQD2 [AT5G01220] or ALG10 [AT5G02410] or AT5G14850 or PNT1 [AT5G22130] or AT5G38460.
- Dolichyl phosphate D-mannose + G00148 => Dolichyl phosphate + G00149 in the c_Day. mannosyltransferase, putative, encoded by CALS1 [AT1G05570] or AT1G11880 or AT1G14070 or FUT6 [AT1G14080] or EBS3 [AT1G16900] or EBS1 [AT1G71220] or FUT13 [AT1G71990] or AT1G78800 or FUT2 [AT2G03210] or CALS5 [AT2G13680] or FUT10 [AT2G15350] or FUT5 [AT2G15370] or LEW3 [AT2G40190] or AT2G44660 or GAUT9 [AT3G02350] or QUA1 [AT3G25140] or SQD2 [AT5G01220] or ALG10 [AT5G02410] or AT5G14850 or PNT1 [AT5G22130] or AT5G38460.
- 1-Phosphatidyl-D-myo-inositol + UDP-N-acetyl-D-glucosamine => G00143 + UDP in the c_Night. phosphatidylinositolglycan synthase family protein, encoded by SETH2 [AT3G45100].
- Dolichyl phosphate D-mannose + G00145 => Dolichyl phosphate + G00146 in the c_Night. mannosyltransferase family, encoded by CALS1 [AT1G05570] or AT1G11880 or AT1G14070 or FUT6 [AT1G14080] or EBS3 [AT1G16900] or EBS1 [AT1G71220] or FUT13 [AT1G71990] or AT1G78800 or FUT2 [AT2G03210] or CALS5 [AT2G13680] or FUT10 [AT2G15350] or FUT5 [AT2G15370] or LEW3 [AT2G40190] or AT2G44660 or GAUT9 [AT3G02350] or QUA1 [AT3G25140] or SQD2 [AT5G01220] or ALG10 [AT5G02410] or AT5G14850 or PNT1 [AT5G22130] or AT5G38460.
- Dolichyl phosphate D-mannose + G00148 => Dolichyl phosphate + G00149 in the c_Night. mannosyltransferase, putative, encoded by CALS1 [AT1G05570] or AT1G11880 or AT1G14070 or FUT6 [AT1G14080] or EBS3 [AT1G16900] or EBS1 [AT1G71220] or FUT13 [AT1G71990] or AT1G78800 or FUT2 [AT2G03210] or CALS5 [AT2G13680] or FUT10 [AT2G15350] or FUT5 [AT2G15370] or LEW3 [AT2G40190] or AT2G44660 or GAUT9 [AT3G02350] or QUA1 [AT3G25140] or SQD2 [AT5G01220] or ALG10 [AT5G02410] or AT5G14850 or PNT1 [AT5G22130] or AT5G38460.

Subsystem: Glycosylphosphatidylinositol (GPI)-anchor biosynthesis